gluconeogenesis III in an organism or community that the file does not name
Subsystem of MAG9 (Sahak212/metabolic_models), a genome-scale metabolic model of an organism or community that the file does not name. It holds 18 reactions and 9 genes.

1. 2-phospho-D-glycerate hydro-lyase (phosphoenolpyruvate-forming), EC 4.2.1.11
   2-Phospho-D-glycerate ⇌ H2O + Phosphoenolpyruvate  (cytosol)
   Genes: contig_201_pilon_pilon_211132_212382 or contig_422_pilon_pilon_76864_78099
   KEGG R00658; MetaNetX MNXR97932

2. D-Fructose-1,6-bisphosphate 1-phosphohydrolase, EC 3.1.3.11
   H2O + D-fructose-1,6-bisphosphate → Phosphate + D-fructose-6-phosphate  (cytosol)
   Genes: contig_156_pilon_pilon_186683_185595
   KEGG R00762; MetaNetX MNXR106670

3. D-glucose-6-phosphate aldose-ketose-isomerase, EC 5.3.1.9
   D-glucose-6-phosphate ⇌ D-fructose-6-phosphate  (cytosol)
   Genes: contig_201_pilon_pilon_183380_184387
   KEGG R00771; MetaNetX MNXR106678

4. beta-D-Glucose 6-phosphate ketol-isomerase, EC 5.3.1.9
   beta-D-Glucose 6-phosphate ⇌ D-fructose-6-phosphate  (cytosol)
   Genes: contig_201_pilon_pilon_183380_184387

5. D-fructose-1,6-bisphosphate D-glyceraldehyde-3-phosphate-lyase (glycerone-phosphate-forming), EC 4.1.2.13, 4.1.2.7
   D-fructose-1,6-bisphosphate ⇌ Glycerone-phosphate + Glyceraldehyde3-phosphate  (cytosol)
   Genes: contig_64_pilon_pilon_317861_317013
   KEGG R01068; MetaNetX MNXR99459

6. D-glyceraldehyde-3-phosphate aldose-ketose-isomerase, EC 5.3.1.1
   Glyceraldehyde3-phosphate ⇌ Glycerone-phosphate  (cytosol)
   Genes: contig_201_pilon_pilon_208757_209494
   KEGG R01015; MetaNetX MNXR104918

7. Sedoheptulose 1,7-bisphosphate D-glyceraldehyde-3-phosphate-lyase, EC 4.1.2.13, 4.1.2.7
   Sedoheptulose 1,7-bisphosphate ⇌ Glycerone-phosphate + D-Erythrose4-phosphate  (cytosol)
   Genes: contig_64_pilon_pilon_317861_317013
   KEGG R01829; MetaNetX MNXR99461

8. D-Fructose 1-phosphate D-glyceraldehyde-3-phosphate-lyase, EC 4.1.2.13, 4.1.2.7
   D-fructose-1-phosphate ⇌ Glycerone-phosphate + D-Glyceraldehyde  (cytosol)
   Genes: contig_64_pilon_pilon_317861_317013
   KEGG R02568; MetaNetX MNXR99460

9. beta-D-fructose-1,6-bisphosphate D-glyceraldehyde-3-phosphate-lyase (glycerone-phosphate-forming), EC 4.1.2.13, 4.1.2.7
   1,6-di-O-phosphonato-beta-D-fructofuranose ⇌ Glycerone-phosphate + Glyceraldehyde3-phosphate  (cytosol)
   Genes: contig_64_pilon_pilon_317861_317013

10. D-Glyceraldehyde-3-phosphate:NAD+ oxidoreductase(phosphorylating), EC 1.2.1.12
   Phosphate + NAD + Glyceraldehyde3-phosphate ⇌ H+ + NADH + 1,3-Bisphospho-D-glycerate  (cytosol)
   Genes: contig_201_pilon_pilon_206429_207433
   KEGG R01061; MetaNetX MNXR100040

11. ATP:3-phospho-D-glycerate 1-phosphotransferase, EC 2.7.2.3
   ATP + 3-Phosphoglycerate ⇌ ADP + 1,3-Bisphospho-D-glycerate  (cytosol)
   Genes: contig_201_pilon_pilon_207457_208623
   KEGG R01512; MetaNetX MNXR102538

12. 2,3-bisphospho-D-glycerate 2-phosphohydrolase, EC 5.4.2.11, 3.1.3.13
   H2O + DPG → Phosphate + 2 H+ + 3-Phosphoglycerate  (cytosol)

13. 2-Phospho-D-glycerate 2,3-phosphomutase, EC 5.4.2.12
   2-Phospho-D-glycerate ⇌ 3-Phosphoglycerate  (cytosol)
   Genes: contig_201_pilon_pilon_209530_211056
   KEGG R01518; MetaNetX MNXR102547

14. alpha-D-Glucose 6-phosphate ketol-isomerase, EC 5.3.1.9
   D-glucose-6-phosphate ⇌ beta-D-Glucose 6-phosphate  (cytosol)
   Genes: contig_201_pilon_pilon_183380_184387

15. 3-Phospho-D-erythronate hydro-lyase, EC 4.2.1.11
   3-Phospho-D-erythronate ⇌ H2O + Phosphoenol-4-deoxy-3-tetrulosonate  (cytosol)
   Genes: contig_201_pilon_pilon_211132_212382 or contig_422_pilon_pilon_76864_78099
   KEGG R04206; MetaNetX MNXR108733

16. alpha-D-Glucose 6-phosphate ketol-isomerase, EC 5.3.1.9
   6-O-phosphonato-alpha-D-glucopyranose ⇌ 6-O-phosphonato-beta-D-fructofuranose  (cytosol)
   Genes: contig_201_pilon_pilon_183380_184387

17. beta-D-Fructose 1,6-bisphosphate 1-phosphohydrolase, EC 3.1.3.11
   H2O + 1,6-di-O-phosphonato-beta-D-fructofuranose → Phosphate + 6-O-phosphonato-beta-D-fructofuranose  (cytosol)
   Genes: contig_156_pilon_pilon_186683_185595

18. Fructose-bisphosphatase, EC 3.1.3.11
   H2O + 1,6-di-O-phosphonato-beta-D-fructofuranose → Phosphate + D-fructose-6-phosphate  (cytosol)
   Genes: contig_156_pilon_pilon_186683_185595

Genes: contig_201_pilon_pilon_211132_212382, contig_422_pilon_pilon_76864_78099, contig_156_pilon_pilon_186683_185595, contig_201_pilon_pilon_183380_184387, contig_201_pilon_pilon_208757_209494, contig_201_pilon_pilon_206429_207433, contig_64_pilon_pilon_317861_317013, contig_201_pilon_pilon_207457_208623, contig_201_pilon_pilon_209530_211056